Pathway: Degradation of aromatic compounds - Clostridium manihotivorum
KEGG pathway cmah01220
Organism: Clostridium manihotivorum (Prokaryotes > Bacteria > Clostridia > Clostridium)
Derived from the reference map by orthology, which does not show that the pathway is active here.
Class: Pathway map

## Reactions
Acetaldehyde => Acetyl-CoA. Acetaldehyde + CoA + NAD+ <=> Acetyl-CoA + NADH + H+ (R00228, EC 1.2.1.10). Catalysed by acetaldehyde dehydrogenase / alcohol dehydrogenase: C1I91_09540.
2-Carboxy-2,5-dihydro-5-oxofuran-2-acetate => 2-Oxo-2,3-dihydrofuran-5-acetate. 2-Carboxy-2,5-dihydro-5-oxofuran-2-acetate <=> 2-Oxo-2,3-dihydrofuran-5-acetate + CO2 (R03470, EC 4.1.1.44). Catalysed by 4-carboxymuconolactone decarboxylase: C1I91_15240, C1I91_21585.
1-Hydroxymethylnaphthalene => 1-Naphthaldehyde. 1-Hydroxymethylnaphthalene + NAD+ <=> 1-Naphthaldehyde + NADH + H+ (R06917, EC 1.1.1.1). Catalysed by S-(hydroxymethyl)glutathione dehydrogenase / alcohol dehydrogenase: C1I91_15620; acetaldehyde dehydrogenase / alcohol dehydrogenase: C1I91_09540.
(2-Naphthyl)methanol => 2-Naphthaldehyde. (2-Naphthyl)methanol + NAD+ <=> 2-Naphthaldehyde + NADH + H+ (R06927, EC 1.1.1.1). Catalysed by S-(hydroxymethyl)glutathione dehydrogenase / alcohol dehydrogenase: C1I91_15620; acetaldehyde dehydrogenase / alcohol dehydrogenase: C1I91_09540.
